Pseudomonas putida KT2440 merged with RP_model_1_4 (brsynth/rptools): seed:Pyridoxin (Vitamin B6) Biosynthesis/Ribulose5P and Glyceraldehyde3P to Pyridoxal5P
Organism: Pseudomonas putida KT2440
6 reactions and 6 genes.

1. R1D0E6BA2, EC 2.2.1.7
   H(+) + pyruvate + D-glyceraldehyde 3-phosphate -> CO2 + 1-deoxy-D-xylulose 5-phosphate  (cytoplasm)
   Genes: DXS_PSEPK
   Rhea 12605, 12606; KEGG R05636; MetaNetX MNXR97831

2. R40B2620, EC 3.1.3.74
   H2O + pyridoxine 5'-phosphate(2-) -> pyridoxine + phosphate  (cytoplasm)
   Genes: PDXY_PSEPK
   Rhea 25112, 25113; KEGG R01911; MetaNetX MNXR102440

3. R9A4262A, EC 1.4.3.5
   O2 + pyridoxine 5'-phosphate(2-) -> pyridoxal 5'-phosphate + H2O2  (cytoplasm)
   Genes: PDXH_PSEPK
   Rhea 15149, 15150; KEGG R00278; MetaNetX MNXR102438

4. RE9474F1A, EC 1.2.1.72
   2 H(+) + NADH + 4-phospho-D-erythronate <-> H2O + D-erythrose 4-phosphate + NAD(+)  (cytoplasm)
   Genes: Q88D63_PSEPK
   Rhea 12056, 12057; KEGG R01825; MetaNetX MNXR97842

5. RCB88A99D, EC 1.1.1.290
   4-phospho-D-erythronate + NAD(+) <-> H(+) + NADH + (R)-3-hydroxy-2-oxo-4-phosphonooxybutanoate  (cytoplasm)
   Genes: PDXB_PSEPK
   Rhea 18829, 18830; KEGG R04210; MetaNetX MNXR102495

6. RB62274B5, EC 2.6.1.52
   (R)-3-hydroxy-2-oxo-4-phosphonooxybutanoate + L-glutamate <-> 2-oxoglutarate + 4-(phosphonooxy)-L-threonine  (cytoplasm)
   Genes: SERC_PSEPK
   Rhea 16573, 16574; KEGG R05085; MetaNetX MNXR102169